AGORA2 Staphylococcus aureus M0102: Cell wall biosynthesis
Organism: Staphylococcus aureus M0102
74 reactions and 32 genes.

- N-Acetyl-beta-D-mannosaminyl-1,4-N-acetyl-D- glucosaminyldiphosphoundecaprenol + 45 CDPglycerol <-> 45 CMP + 45 H+ + Prenol-45n teichoic acid in the cytosol. CDP-glycerol polyglycerophosphate glycerophosphotransferase, encoded by SWO_RS06805 and unknown gene. MetaNetX MNXR28650.
- 45 D-alanine + 45 ATP + Prenol-45n teichoic acid -> 45 AMP + 45 H2O + 45 Diphosphate + Prenol-45n teichoic acid-alanine substituted in the cytosol. D-alanine-polyphosphoribitol ligase, encoded by SWO_RS07910 and SWO_RS07895 and SWO_RS07905 and SWO_RS07900. MetaNetX MNXR28649.
- Peptidoglycan polymer (n-1 subunits) + Prenol-45n teichoic acid-alanine substituted <-> glycerol teichoic acid (n=45), linked, D-ala substituted + Undecaprenyl phosphate in the cytosol. Teichoic acid D-alanine substituted export, encoded by (SWO_RS12670 or SWO_RS06800) and (SWO_RS12675 or SWO_RS06795). MetaNetX MNXR28654.
- UDP-N-acetyl-alpha-D-glucosamine(2-) + Undecaprenyl phosphate -> UMP + Undecaprenyl diphospho N-acetyl-glucosamine in the cytosol. UDP-N-acetylglucosamine:undecaprenylphosphate N-acetylglucosamine -1-phosphate transferase (EC 2.7.8.33), encoded by SWO_RS07335. MetaNetX MNXR81467.
- H2O + 30 UDP-N-acetyl-D-galactosamine(2-) + 30 UDPglucose <-> minor teichoic acid (acetylgalactosamine glucose phosphate, n=30) + 30 UDP + 30 UMP in the cytosol. Minor teichoic acid synthesis (n=30), no gene assigned. MetaNetX MNXR84311.
- 45 UDP-N-acetyl-D-galactosamine(2-) + 45 UDP-D-glucuronate <-> 45 H+ + teichuronic acid (GlcA + GalNac, 45 repeating unit) + 45 UDP + 45 UMP in the cytosol. teichuronic acid n=45 unlinked GalNAc-GlcA repeated, encoded by unknown genes and SWO_RS04060 and unknown genes. MetaNetX MNXR67395.
- UDP-N-acetylmuramoyl-L-alanyl-gamma-D-glutamyl-L-lysyl-D-alanyl-D-alanine + Undecaprenyl phosphate -> Undecaprenyl-diphospho-N-acetylmuramoyl-L-alanyl-gamma-D-glutamyl-L-lysyl-D-alanyl-D-alanine + UMP in the cytosol. phospho-N-acetylmuramoyl-pentapeptide-transferase (gamma-glutamate) (EC 2.7.8.13), encoded by SWO_RS09135. MetaNetX MNXR55822.
- Undecaprenyl-diphospho-N-acetylmuramoyl-L-alanyl-gamma-D-glutamyl-L-lysyl-D-alanyl-D-alanine + UDP-N-acetyl-alpha-D-glucosamine(2-) -> H+ + Undecaprenyl-diphospho-N-acetylmuramoyl-(N-acetylglucosamine)-L-alanyl-gamma-D-glutamyl-L-lysyl-D-alanyl-D-alanine + UDP in the cytosol. UDP-N-acetylglucosamine-N-acetylmuramyl-(pentapeptide)pyrophosphoryl-undecaprenol N-acetylglucosamine transferase (EC 2.4.1.227), encoded by SWO_RS10300. MetaNetX MNXR55984.
- ATP + Ammonium + Undecaprenyl-diphospho-N-acetylmuramoyl-(N-acetylglucosamine)-L-alanyl-gamma-D-glutamyl-L-lysyl-D-alanyl-D-alanine -> ADP + H+ + phosphate + Undecaprenyl-diphospho-N-acetylmuramoyl-(N-acetylglucosamine)-L-alanyl-D-isoglutaminyl-L-lysyl-D-alanyl-D-alanine in the cytosol. glutamine synthetase (uaaGgla) (EC 6.3.1.2), encoded by SWO_RS09765. MetaNetX MNXR83020.
- Undecaprenyl phosphate + UDP-N-acetylmuramoyl-L-alanyl-D-glutamyl-meso-2,6-diaminopimeloyl-D-alanyl-D-alanine -> Undecaprenyl-diphospho-N-acetylmuramoyl-L-alanyl-D-glutamyl-meso-2,6-diaminopimeloyl-D-alanyl-D-alanine + UMP in the cytosol. phospho-N-acetylmuramoyl-pentapeptide-transferase (meso-2,6-diaminopimelate) (EC 2.7.8.13), encoded by SWO_RS09135. MetaNetX MNXR4101.
- UDP-N-acetyl-alpha-D-glucosamine(2-) + Undecaprenyl-diphospho-N-acetylmuramoyl-L-alanyl-D-glutamyl-meso-2,6-diaminopimeloyl-D-alanyl-D-alanine -> H+ + Undecaprenyl-diphospho-N-acetylmuramoyl-(N-acetylglucosamine)-L-ala-D-glu-meso-2,6-diaminopimeloyl-D-ala-D-ala + UDP in the cytosol. UDP-N-acetylglucosamine-N-acetylmuramyl-(pentapeptide)pyrophosphoryl-undecaprenol N-acetylglucosamine transferase (EC 2.4.1.227), encoded by SWO_RS10300. MetaNetX MNXR55985.
- ATP + Ammonium + Undecaprenyl-diphospho-N-acetylmuramoyl-(N-acetylglucosamine)-L-ala-D-glu-meso-2,6-diaminopimeloyl-D-ala-D-ala -> ADP + H+ + phosphate + Undecaprenyl-diphospho-N-acetylmuramoyl-(N-acetylglucosamine)-L-alanyl-D-glutaminyl-meso-2,6-diaminopimeloyl-D-alanyl-D-alanine in the cytosol. glutamine synthetase (uaagmda) (EC 6.3.1.2), encoded by SWO_RS09765. MetaNetX MNXR83021.
- Peptidoglycan polymer (n-1 subunits) + H+ + Undecaprenyl-diphospho-N-acetylmuramoyl-(N-acetylglucosamine)-L-ala-D-glu-meso-2,6-diaminopimeloyl-D-ala-D-ala -> Peptidoglycan polymer (n subunits) + CO2 + Undecaprenyl diphosphate in the cytosol. Peptidoglycan subunit synthesis, encoded by SWO_RS11800 or SWO_RS10450. MetaNetX MNXR67415.
- H2O + Undecaprenyl diphosphate -> H+ + phosphate + Undecaprenyl phosphate in the cytosol. undecaprenyl-diphosphatase (EC 3.6.1.27), encoded by SWO_RS07020. MetaNetX MNXR55989.
- Peptidoglycan polymer (n-1 subunits) + Prenol-45n teichoic acid-glucose substituted <-> glycerol teichoic acid (n=45), linked, glucose substituted + Undecaprenyl phosphate in the cytosol. Teichoic acid glucose substituted export, encoded by (SWO_RS06795 or SWO_RS12675) and (SWO_RS12670 or SWO_RS06800). MetaNetX MNXR28653.
- Peptidoglycan polymer (n-1 subunits) + Prenol-45n teichoic acid <-> glycerol teichoic acid (n=45), linked, unsubstituted + Undecaprenyl phosphate in the cytosol. Teichoic acid unsubstituted export, encoded by (SWO_RS06800 or SWO_RS12670) and (SWO_RS12675 or SWO_RS06795). MetaNetX MNXR28652.
- Prenol-45n teichoic acid + 45 UDPglucose <-> 45 H+ + Prenol-45n teichoic acid-glucose substituted + 45 UDP in the cytosol. Polyglycerol-phosphate alpha-glucosyltransferase, encoded by SWO_RS06440 or SWO_RS06445 or SWO_RS17555. MetaNetX MNXR80491.
- Acetyl-CoA + D-Glucosamine 1-phosphate -> N-Acetyl-D-glucosamine 1-phosphate + CoA + H+ in the cytosol. glucosamine-1-phosphate N-acetyltransferase (EC 2.3.1.157), encoded by 1157010.3.408_5_4.peg. MetaNetX MNXR2417.
- ATP + Ammonium + Undecaprenyl-diphospho-N-acetylmuramoyl-(N-acetylglucosamine)-L-alanyl-D-glutamyl-L-lysyl-D-alanyl-D-alanine -> ADP + H+ + phosphate + Undecaprenyl-diphospho-N-acetylmuramoyl-(N-acetylglucosamine)-L-alanyl-D-glutaminyl-L-lysyl-D-alanyl-D-alanine in the cytosol. glutamine synthetase (uaaAgld) (EC 6.3.1.2), encoded by SWO_RS09765. MetaNetX MNXR83019.
- Glycerol 3-phosphate + fa6coa,Iso-C16:0 CoA Isohexadecanoyl-CoA <-> 1-hexadecanoyl-sn-glycerol 3-phosphate + CoA in the cytosol. Hexadecanoyl(palmitoyl)-glycerol-3-phosphate O-acyltransferase, encoded by SWO_RS09365 and SWO_RS09985. MetaNetX MNXR80496.
- 1,2-Diisoheptadecanoyl-sn-glycerol + UDPglucose <-> H+ + Monoglucosyl-1,2 diisoheptadecanoylglycerol + UDP in the cytosol. isoheptadecanoyl-UDP-glucosyltransferase (monoglucosyl), encoded by SWO_RS08310. MetaNetX MNXR80528.
- Monoglucosyl-1,2 diisoheptadecanoylglycerol + UDPglucose <-> Diglucosyl-1,2 diisoheptadecanoylglycerol + H+ + UDP in the cytosol. isoheptadecanoyl-UDP-glucosyltransferase (diglucosyl), encoded by SWO_RS08310. MetaNetX MNXR80519.
- 24 CDPglycerol + Diglucosyl-1,2 diisoheptadecanoylglycerol <-> 24 CMP + 24 H+ + Isoheptadecanoyllipoteichoic acid (n=24), linked, unsubstituted in the cytosol. isoheptadecanoyl-lipoteichoic acid synthesis (n=24), linked, unsubstituted (EC 2.7.8.12), no gene assigned. MetaNetX MNXR28749.
- Isoheptadecanoyllipoteichoic acid (n=24), linked, unsubstituted + 24 UDPglucose <-> 24 H+ + Isoheptadecanoyllipoteichoic acid (n=24), linked, glucose substituted + 24 UDP in the cytosol. Isoheptadecanoyl-lipoteichoic acid synthesis n=24 linked glucose substituted, encoded by SWO_RS06440 or SWO_RS06445 or SWO_RS17555. MetaNetX MNXR80537.
- 24 D-alanine + 24 ATP + Isoheptadecanoyllipoteichoic acid (n=24), linked, unsubstituted -> 24 AMP + 24 H2O + Isoheptadecanoyllipoteichoic acid (n=24), linked, D-alanine substituted + 24 Diphosphate in the cytosol. Isoheptadecanoyl-lipoteichoic acid synthesis n=24 unlinked D-alanine substituted, encoded by SWO_RS07910. MetaNetX MNXR28776.
- Isoheptadecanoyllipoteichoic acid (n=24), linked, unsubstituted + 24 UDP-N-acetyl-alpha-D-glucosamine(2-) <-> 24 H+ + Isoheptadecanoyllipoteichoic acid (n=24), linked, N-acetyl-D-glucosamine + 24 UDP in the cytosol. isoheptadecanoyl-lipoteichoic acid synthesis (n=24), linked, N-acetylglucosamine substituted (EC 2.7.8.-), encoded by SWO_RS07335. MetaNetX MNXR67457.
- 1,2-Diisopentadecanoyl-sn-glycerol + UDPglucose <-> H+ + Monoglucosyl-1,2 diisopentadecanoylglycerol + UDP in the cytosol. isopentadecanoyl-UDP-glucosyltransferase (monoglucosyl), encoded by SWO_RS08310. MetaNetX MNXR80531.
- Monoglucosyl-1,2 diisopentadecanoylglycerol + UDPglucose <-> Diglucosyl-1,2 diisopentadecanoylglycerol + H+ + UDP in the cytosol. isopentadecanoyl-UDP-glucosyltransferase (diglucosyl), encoded by SWO_RS08310. MetaNetX MNXR80522.
- 1,2-Diisotetradecanoyl-sn-glycerol + UDPglucose <-> H+ + Monoglucosyl-1,2 diisotetradecanoylglycerol + UDP in the cytosol. isotetradecanoyl-UDP-glucosyltransferase (monoglucosyl), encoded by SWO_RS08310. MetaNetX MNXR80530.
- Monoglucosyl-1,2 diisotetradecanoylglycerol + UDPglucose <-> Diglucosyl-1,2 diisotetradecanoylglycerol + H+ + UDP in the cytosol. isotetradecanoyl-UDP-glucosyltransferase (diglucosyl), encoded by SWO_RS08310. MetaNetX MNXR80521.
- 1,2-Diisohexadecanoyl-sn-glycerol + UDPglucose <-> H+ + Monoglucosyl-1,2 diisohexadecanoylglycerol + UDP in the cytosol. isohexadecanoyl-UDP-glucosyltransferase (monoglucosyl), encoded by SWO_RS08310. MetaNetX MNXR80533.
- Monoglucosyl-1,2 diisohexadecanoylglycerol + UDPglucose <-> Diglucosyl-1,2 diisohexadecanoylglycerol + H+ + UDP in the cytosol. isohexadecanoyl-UDP-glucosyltransferase (diglucosyl), encoded by SWO_RS08310. MetaNetX MNXR80524.
- 1,2-Diacyl-sn-glycerol (ditetradecanoyl, n-C14:0) + UDPglucose <-> H+ + Monoglucosyl-1,2 dimyristoylglycerol + UDP in the cytosol. Myristoyl-UDP-glucosyltransferase monoglucosyl, encoded by SWO_RS08310. MetaNetX MNXR80526.
- Monoglucosyl-1,2 dimyristoylglycerol + UDPglucose <-> Diglucosyl-1,2 dimyristoylglycerol + H+ + UDP in the cytosol. Myristoyl-UDP-glucosyltransferase diglucosyl, encoded by SWO_RS08310. MetaNetX MNXR80517.
- D-Glucosamine 1-phosphate <-> D-Glucosamine 6-phosphate in the cytosol. phosphoglucosamine mutase (EC 5.4.2.10), encoded by 1157010.3.1973_3.peg or 1157010.3.2304_3.peg. MetaNetX MNXR4183.
- 1,2-Diacyl-sn-glycerol (dihexadecanoyl, n-C16:0) + UDPglucose <-> H+ + Monoglucosyl-1,2 dipalmitoylglycerol + UDP in the cytosol. Palmitoyl-UDP-glucosyltransferase monoglucosyl, encoded by SWO_RS08310. MetaNetX MNXR80525.
- Monoglucosyl-1,2 dipalmitoylglycerol + UDPglucose <-> Diglucosyl-1,2 dipalmitoylglycerol + H+ + UDP in the cytosol. Palmitoyl-UDP-glucosyltransferase diglucosyl, encoded by SWO_RS08310. MetaNetX MNXR80516.
- Glycerol 3-phosphate + Stearoyl-CoA (n-C18:0CoA) -> 1-octadecanoyl-sn-glycerol 3-phosphate + CoA in the cytosol. Stearoyl-glycerol-3-phosphate O-acyltransferase, encoded by SWO_RS09365 and SWO_RS09985. MetaNetX MNXR92341.
- 1,2-Diacyl-sn-glycerol (dioctadecanoyl, n-C18:0) + UDPglucose -> H+ + Monoglucosyl-1,2 distearoylglycerol + UDP in the cytosol. Stearoyl-UDP-glucosyltransferase monoglucosyl, encoded by SWO_RS08310. MetaNetX MNXR94335.
- Monoglucosyl-1,2 distearoylglycerol + UDPglucose -> Diglucosyl-1,2 distearoylglycerol + H+ + UDP in the cytosol. Stearoyl-UDP-glucosyltransferase diglucosyl, encoded by SWO_RS08310. MetaNetX MNXR80518.
- 24 CDPglycerol + Diglucosyl-1,2 distearoylglycerol <-> 24 CMP + 24 H+ + Stearoyllipoteichoic acid (n=24), linked, unsubstituted in the cytosol. stearoyl-lipoteichoic acid synthesis (n=24), linked, unsubstituted (EC 2.7.8.12), no gene assigned. MetaNetX MNXR28748.
- Stearoyllipoteichoic acid (n=24), linked, unsubstituted + 24 UDPglucose <-> 24 H+ + Stearoyllipoteichoic acid (n=24), linked, glucose substituted + 24 UDP in the cytosol. Stearoyl-lipoteichoic acsd synthesis n=24 linked glucose substituted, encoded by SWO_RS06445 or SWO_RS17555 or SWO_RS06440. MetaNetX MNXR80536.
- 24 D-alanine + 24 ATP + Stearoyllipoteichoic acid (n=24), linked, unsubstituted -> 24 AMP + 24 H2O + 24 Diphosphate + Stearoyllipoteichoic acid (n=24), linked, D-alanine substituted in the cytosol. Stearoyl-lipoteichoic acid synthesis n=24 unlinked D-alanine substituted, encoded by SWO_RS07910. MetaNetX MNXR28775.
- Stearoyllipoteichoic acid (n=24), linked, unsubstituted + 24 UDP-N-acetyl-alpha-D-glucosamine(2-) <-> 24 H+ + Stearoyllipoteichoic acid (n=24), linked, N-acetyl-D-glucosamine + 24 UDP in the cytosol. stearoyl-lipoteichoic acid synthesis (n=24), linked, N-acetylglucosamine substituted (EC 2.7.8.-), encoded by SWO_RS07335. MetaNetX MNXR67456.
- Glycerol 3-phosphate + Tetradecanoyl-CoA (n-C14:0CoA) <-> 1-tetradecanoyl-sn-glycerol 3-phosphate + CoA in the cytosol. Tetradecanoyl-CoA(myristoyl)-glycerol-3-phosphate O-acyltransferase, encoded by SWO_RS09985 and SWO_RS09365. MetaNetX MNXR28660.
- 24 CDPglycerol + Diglucosyl-1,2 dianteisoheptadecanoylglycerol <-> Anteisoheptadecanoyllipoteichoic acid (n=24), linked, unsubstituted + 24 CMP + 24 H+ in the cytosol. anteisoheptadecanoyl-lipoteichoic acid synthesis (n=24), linked, unsubstituted (EC 2.7.8.12), no gene assigned. MetaNetX MNXR28750.
- Anteisoheptadecanoyllipoteichoic acid (n=24), linked, unsubstituted + 24 UDPglucose <-> Anteisoheptadecanoyllipoteichoic acid (n=24), linked, glucose substituted + 24 H+ + 24 UDP in the cytosol. Anteisoheptadecanoyl-lipoteichoic acid synthesis n=24 linked glucose substituted, encoded by SWO_RS06445 or SWO_RS17555 or SWO_RS06440. MetaNetX MNXR80538.
- Anteisoheptadecanoyllipoteichoic acid (n=24), linked, unsubstituted + 24 D-alanine + 24 ATP -> Anteisoheptadecanoyllipoteichoic acid (n=24), linked, D-alanine substituted + 24 AMP + 24 H2O + 24 Diphosphate in the cytosol. Anteisoheptadecanoyl-lipoteichoic acid synthesis n=24 unlinked D-alanine substituted, encoded by SWO_RS07910. MetaNetX MNXR28777.
- Anteisoheptadecanoyllipoteichoic acid (n=24), linked, unsubstituted + 24 UDP-N-acetyl-alpha-D-glucosamine(2-) <-> Anteisoheptadecanoyllipoteichoic acid (n=24), linked, N-acetyl-D-glucosamine + 24 H+ + 24 UDP in the cytosol. anteisoheptadecanoyl-lipoteichoic acid synthesis (n=24), linked, N-acetylglucosamine substituted (EC 2.7.8.-), encoded by SWO_RS07335. MetaNetX MNXR67458.
- Myristoyllipoteichoic acid (n=24), linked, unsubstituted + 24 UDPglucose <-> 24 H+ + Myristoyllipoteichoic acid (n=24), linked, glucose substituted + 24 UDP in the cytosol. Myristoyl-lipoteichoic acid synthesis n=24 linked glucose substituted, encoded by SWO_RS17555 or SWO_RS06445 or SWO_RS06440. MetaNetX MNXR80535.
- Palmitoyllipoteichoic acid (n=24), linked, unsubstituted + 24 UDPglucose <-> 24 H+ + Palmitoyllipoteichoic acid (n=24), linked, glucose substituted + 24 UDP in the cytosol. Palmitoyl-lipoteichoic acid synthesis n=24 linked glucose substituted, encoded by SWO_RS06440 or SWO_RS17555 or SWO_RS06445. MetaNetX MNXR80534.
- Anteisopentadecanoyllipoteichoic acid (n=24), linked, unsubstituted + 24 UDPglucose <-> Anteisopentadecanoyllipoteichoic acid (n=24), linked, glucose substituted + 24 H+ + 24 UDP in the cytosol. Anteisopentadecanoyl-lipoteichoic acid synthesis n=24 linked glucose substituted, encoded by SWO_RS06440 or SWO_RS17555 or SWO_RS06445. MetaNetX MNXR80541.
- Isotetradecanoyllipoteichoic acid (n=24), linked, unsubstituted + 24 UDPglucose <-> 24 H+ + Isotetradecanoyllipoteichoic acid (n=24), linked, glucose substituted + 24 UDP in the cytosol. Isotetradecanoyl-lipoteichoic acid synthesis n=24 linked glucose substituted, encoded by SWO_RS06440 or SWO_RS17555 or SWO_RS06445. MetaNetX MNXR80539.
- Isopentadecanoyllipoteichoic acid (n=24), linked, unsubstituted + 24 UDPglucose <-> 24 H+ + Isopentadecanoyllipoteichoic acid (n=24), linked, glucose substituted + 24 UDP in the cytosol. Isopentadecanoyl-lipoteichoic acid synthesis n=24 linked glucose substituted, encoded by SWO_RS17555 or SWO_RS06445 or SWO_RS06440. MetaNetX MNXR80540.
- Isohexadecanoyllipoteichoic acid (n=24), linked, unsubstituted + 24 UDPglucose <-> 24 H+ + Isohexadecanoyllipoteichoic acid (n=24), linked, glucose substituted + 24 UDP in the cytosol. Isohexadecanoyl-lipoteichoic acid synthesis n=24 linked glucose substituted, encoded by SWO_RS06445 or SWO_RS17555 or SWO_RS06440. MetaNetX MNXR80542.
- 24 D-alanine + 24 ATP + Myristoyllipoteichoic acid (n=24), linked, unsubstituted -> 24 AMP + 24 H2O + Myristoyllipoteichoic acid (n=24), linked, D-alanine substituted + 24 Diphosphate in the cytosol. Myristoyl-lipoteichoic acid synthesis n=24 unlinked D-alanine substituted, encoded by SWO_RS07910. MetaNetX MNXR94336.
- 24 D-alanine + 24 ATP + Palmitoyllipoteichoic acid (n=24), linked, unsubstituted -> 24 AMP + 24 H2O + Palmitoyllipoteichoic acid (n=24), linked, D-alanine substituted + 24 Diphosphate in the cytosol. Palmitoyl-lipoteichoic acid synthesis n=24 unlinked D-alanine substituted, encoded by SWO_RS07910. MetaNetX MNXR28773.
- Anteisopentadecanoyllipoteichoic acid (n=24), linked, unsubstituted + 24 D-alanine + 24 ATP -> Anteisopentadecanoyllipoteichoic acid (n=24), linked, D-alanine substituted + 24 AMP + 24 H2O + 24 Diphosphate in the cytosol. Anteisopentadecanoyl-lipoteichoic acid synthesis n=24 unlinked D-alanine substituted, encoded by SWO_RS07910. MetaNetX MNXR80543.
- 24 D-alanine + 24 ATP + Isotetradecanoyllipoteichoic acid (n=24), linked, unsubstituted -> 24 AMP + 24 H2O + Isotetradecanoyllipoteichoic acid (n=24), linked, D-alanine substituted + 24 Diphosphate in the cytosol. Isotetradecanoyl-lipoteichoic acid synthesis n=24 unlinked D-alanine substituted, encoded by SWO_RS07910. MetaNetX MNXR28778.
- 24 D-alanine + 24 ATP + Isopentadecanoyllipoteichoic acid (n=24), linked, unsubstituted -> 24 AMP + 24 H2O + Isopentadecanoyllipoteichoic acid (n=24), linked, D-alanine substituted + 24 Diphosphate in the cytosol. Isopentadecanoyl-lipoteichoic acid synthesis n=24 unlinked D-alanine substituted, encoded by SWO_RS07910. MetaNetX MNXR28779.
- 24 D-alanine + 24 ATP + Isohexadecanoyllipoteichoic acid (n=24), linked, unsubstituted -> 24 AMP + 24 H2O + Isohexadecanoyllipoteichoic acid (n=24), linked, D-alanine substituted + 24 Diphosphate in the cytosol. Isohexadecanoyl-lipoteichoic acid synthesis n=24 unlinked D-alanine substituted, encoded by SWO_RS07910. MetaNetX MNXR28781.
- Myristoyllipoteichoic acid (n=24), linked, unsubstituted + 24 UDP-N-acetyl-alpha-D-glucosamine(2-) <-> 24 H+ + Myristoyllipoteichoic acid (n=24), linked, N-acetyl-D-glucosamine + 24 UDP in the cytosol. myristoyl-lipoteichoic acid synthesis (n=24), linked, N-acetylglucosamine substituted (EC 2.7.8.-), encoded by SWO_RS07335. MetaNetX MNXR67455.
- Palmitoyllipoteichoic acid (n=24), linked, unsubstituted + 24 UDP-N-acetyl-alpha-D-glucosamine(2-) <-> 24 H+ + Palmitoyllipoteichoic acid (n=24), linked, N-acetyl-D-glucosamine + 24 UDP in the cytosol. palmitoyl-lipoteichoic acid synthesis (n=24), linked, N-acetylglucosamine substituted (EC 2.7.8.-), encoded by SWO_RS07335. MetaNetX MNXR67454.
- Anteisopentadecanoyllipoteichoic acid (n=24), linked, unsubstituted + 24 UDP-N-acetyl-alpha-D-glucosamine(2-) <-> Anteisopentadecanoyllipoteichoic acid (n=24), linked, N-acetyl-D-glucosamine + 24 H+ + 24 UDP in the cytosol. anteisopentadecanoyl-lipoteichoic acid synthesis (n=24), linked, N-acetylglucosamine substituted (EC 2.7.8.-), encoded by SWO_RS07335. MetaNetX MNXR67461.
- Isotetradecanoyllipoteichoic acid (n=24), linked, unsubstituted + 24 UDP-N-acetyl-alpha-D-glucosamine(2-) <-> 24 H+ + Isotetradecanoyllipoteichoic acid (n=24), linked, N-acetyl-D-glucosamine + 24 UDP in the cytosol. isotetradecanoyl-lipoteichoic acid synthesis (n=24), linked, N-acetylglucosamine substituted (EC 2.7.8.-), encoded by SWO_RS07335. MetaNetX MNXR67459.
- Isopentadecanoyllipoteichoic acid (n=24), linked, unsubstituted + 24 UDP-N-acetyl-alpha-D-glucosamine(2-) <-> 24 H+ + Isopentadecanoyllipoteichoic acid (n=24), linked, N-acetyl-D-glucosamine + 24 UDP in the cytosol. isopentadecanoyl-lipoteichoic acid synthesis (n=24), linked, N-acetylglucosamine substituted (EC 2.7.8.-), encoded by SWO_RS07335. MetaNetX MNXR67460.
- Isohexadecanoyllipoteichoic acid (n=24), linked, unsubstituted + 24 UDP-N-acetyl-alpha-D-glucosamine(2-) <-> 24 H+ + Isohexadecanoyllipoteichoic acid (n=24), linked, N-acetyl-D-glucosamine + 24 UDP in the cytosol. isohexadecanoyl-lipoteichoic acid synthesis (n=24), linked, N-acetylglucosamine substituted (EC 2.7.8.-), encoded by SWO_RS07335. MetaNetX MNXR67462.
- H+ + NADPH + UDP-N-acetyl-3-O-(1-carboxyvinyl)-D-glucosamine -> NADP+ + UDP-N-acetylmuramate in the cytosol. UDP-N-acetylenolpyruvoylglucosamine reductase (EC 1.1.1.158), encoded by SWO_RS07290. MetaNetX MNXR55988.
- L-alanine + ATP + UDP-N-acetylmuramate -> ADP + H+ + phosphate + UDP-N-acetylmuramoyl-L-alanine in the cytosol. UDP-N-acetylmuramoyl-L-alanine synthetase (EC 6.3.2.8), encoded by SWO_RS11850. MetaNetX MNXR55986.
- ATP + D-Glutamate + UDP-N-acetylmuramoyl-L-alanine -> ADP + H+ + phosphate + UDP-N-acetylmuramoyl-L-alanyl-D-glutamate in the cytosol. UDP-N-acetylmuramoyl-L-alanyl-D-glutamate synthetase (EC 6.3.2.9), encoded by SWO_RS09140. MetaNetX MNXR5205.
- meso-2,6-Diaminoheptanedioate + ATP + UDP-N-acetylmuramoyl-L-alanyl-D-glutamate -> ADP + H+ + phosphate + UDP-N-acetylmuramoyl-L-alanyl-D-gamma-glutamyl-meso-2,6-diaminopimelate in the cytosol. UDP-N-acetylmuramoyl-L-alanyl-D-glutamyl-meso-2,6-diaminopimelate synthetase (EC 6.3.2.13), no gene assigned. MetaNetX MNXR5186.
- D-Alanyl-D-alanine + ATP + UDP-N-acetylmuramoyl-L-alanyl-D-gamma-glutamyl-meso-2,6-diaminopimelate -> ADP + H+ + phosphate + UDP-N-acetylmuramoyl-L-alanyl-D-glutamyl-meso-2,6-diaminopimeloyl-D-alanyl-D-alanine in the cytosol. UDP-N-acetylmuramoyl-L-alanyl-D-glutamyl-meso-2,6-diaminopimeloyl-D-alanyl-D-alanine synthetase (EC 6.3.2.15), no gene assigned. MetaNetX MNXR5251.
- Farnesyl diphosphate + 8 Isopentenyl diphosphate -> 8 Diphosphate + Undecaprenyl diphosphate in the cytosol. Undecaprenyl diphosphate synthase (EC 2.5.1.31), encoded by SWO_RS09525. MetaNetX MNXR55990.
- 2-Octaprenyl-6-methoxy-1,4-benzoquinone + S-Adenosyl-L-methionine -> 2-Octaprenyl-3-methyl-6-methoxy-1,4-benzoquinone + S-Adenosyl-L-homocysteine + H+ in the cytosol. URFGTT (EC 2.1.1.-), encoded by 1157010.3.1307_13.peg or 1157010.3.134_13.peg. MetaNetX MNXR56039.

Genes: SWO_RS07335, SWO_RS07910, SWO_RS07895, SWO_RS07905, SWO_RS07900, SWO_RS06805, 1157010.3.408_5_4.peg, SWO_RS09765, SWO_RS09365, SWO_RS09985, SWO_RS08310, SWO_RS09135, SWO_RS11800, SWO_RS10450, 1157010.3.1973_3.peg, 1157010.3.2304_3.peg, SWO_RS06440, SWO_RS06445, SWO_RS17555, SWO_RS12670, SWO_RS06800, SWO_RS12675, SWO_RS06795, SWO_RS04060, SWO_RS10300, SWO_RS09140, SWO_RS11850, SWO_RS07290, SWO_RS07020, SWO_RS09525, 1157010.3.1307_13.peg, 1157010.3.134_13.peg